AGORA 1.03 Bifidobacterium longum longum ATCC 55813: Thiamine metabolism
Organism: Bifidobacterium longum longum ATCC 55813
8 reactions and 8 genes.

- 5-amino-1-(5-phospho-D-ribosyl)imidazole + Water => 4-Amino-5-hydroxymethyl-2-methylpyrimidine + glycolaldehyde + 0.5 O2 + hydrogenphosphate in the cytosol. 4-amino-5-hydroxymethyl-2-methylpyrimidine synthetase, encoded by 548480.3.peg.952.
- 4-Amino-5-hydroxymethyl-2-methylpyrimidine + ATP => 4-Amino-2-methyl-5-phosphomethylpyrimidine + ADP + proton in the cytosol. hydroxymethylpyrimidine kinase (ATP) (EC 2.7.1.49), encoded by 548480.3.peg.950.
- 4-Amino-2-methyl-5-phosphomethylpyrimidine + ATP => 2-Methyl-4-amino-5-hydroxymethylpyrimidine diphosphate + ADP in the cytosol. phosphomethylpyrimidine kinase (EC 2.7.4.7), encoded by 548480.3.peg.950.
- 2-Methyl-4-amino-5-hydroxymethylpyrimidine diphosphate + 4-Methyl-5-(2-phosphoethyl)-thiazole + proton => Diphosphate + Thiamin monophosphate in the cytosol. thiamine-phosphate diphosphorylase (EC 2.5.1.3), encoded by 548480.3.peg.952.
- 5-amino-1-(5-phospho-D-ribosyl)imidazole + Water + Nicotinamide adenine dinucleotide => 4-Amino-2-methyl-5-phosphomethylpyrimidine + 2 Formate + 3 proton + Nicotinamide adenine dinucleotide - reduced in the cytosol. 4-amino-2-methyl-5-phosphomethylpyrimidine synthetase, encoded by 548480.3.peg.952.
- 4-Methyl-5-(2-hydroxyethyl)-thiazole + ATP => 4-Methyl-5-(2-phosphoethyl)-thiazole + ADP + proton in the cytosol. hydroxyethylthiazole kinase (EC 2.7.1.50), encoded by 548480.3.peg.953.
- ATP + L-cysteine + 1-deoxy-D-xylulose 5-phosphate + L-tyrosine => 4-Hydroxy-benzyl alcohol + 4-Methyl-5-(2-phosphoethyl)-thiazole + L-alanine + AMP + carbon dioxide + Water + proton + Diphosphate in the cytosol. thiazole phosphate synthesis, encoded by 548480.3.peg.129 and 548480.3.peg.130 and 548480.3.peg.131 and 548480.3.peg.1404.
- ATP + Thiamin => AMP + proton + Thiamine diphosphate in the cytosol. Thiamin Pyrophosphokinase (Ec 2.7.6.2), encoded by 548480.3.peg.1389.